One subsystem of 342942.7 (emmamglass/ProbioticsAndWomensHealth), a genome-scale metabolic model of Mediterraneibacter glycyrrhizinilyticus: 19 reactions and 23 genes.
The model file names no subsystems; reactions are grouped by the subsystem or pathway that their identifiers have in BiGG, VMH, KEGG or MetaCyc, so a group may be only a fragment of its pathway.
Gene identifiers with a prefix, such as csci:HDCHBGLK_03334, appear to be sequence matches in KEGG and can belong to other species.

1. Serine Acetyltransferase, EC 2.3.1.30
   Acetyl-CoA + L-Serine <-> O-Acetyl-L-serine + CoA  (cytosol)
   Genes: csci:HDCHBGLK_03334

2. Cysteine Synthase, EC 2.5.1.47, 2.5.1.65
   H2S + O-Acetyl-L-serine -> Acetate + L-Cysteine  (cytosol)
   Genes: rgn:RGna_01000

3. L-Cysteine Hydrogen-Sulfide-Lyase (Deaminating; Pyruvate-Forming), EC 4.1.99.1, 4.4.1.1, 4.4.1.28
   L-Cysteine + H2O -> NH3 + Pyruvate + H+ + H2S  (cytosol)
   Genes: rho:RHOM_05045 or mmak:MMKA1_16920

4. L-Cystine L-Cysteine-Lyase (Deaminating), EC 4.4.1.1, 4.4.1.8
   L-Cystine + H2O <-> Thiocysteine + NH3 + Pyruvate  (cytosol)
   Genes: rho:RHOM_05045

5. O-Acetyl-L-Homoserine:Hydrogen Sulfide S-(3-Amino-3-Carboxypropyl)Transferase, EC 2.5.1.49, 4.2.99.10
   O-Acetyl-L-homoserine + H2S -> Acetate + Homocysteine  (cytosol)
   Genes: rgn:RGna_01495 or csci:HDCHBGLK_02428

6. 5-Methyltetrahydrofolate:L-homocysteine S-methyltransferase, EC 2.1.1.13
   5-Methyltetrahydrofolate + Homocysteine <-> L-Methionine + Tetrahydrofolate  (cytosol)
   Genes: rgn:RGna_04075 or daa:AKL17_2636 or eel:EUBELI_01383

7. 2-keto-4-methylthiobutyrate transamination, EC 2.6.1.5, 2.6.1.57
   4-methylthio 2-oxobutyrate + L-Glutamate <-> 2-Oxoglutarate + L-Methionine  (cytosol)
   Genes: mdv:C5Q96_00430

8. L-Cysteate:2-oxoglutarate aminotransferase, EC 2.6.1.1
   L-Cysteate + 2-Oxoglutarate <-> 3-Sulfopyruvate + L-Glutamate  (cytosol)
   Genes: cls:CXIVA_19770 or rto:RTO_17910

9. 3-Sulfino-L-Alanine:2-Oxoglutarate Aminotransferase, EC 2.6.1.1
   3-Sulfinoalanine + 2-Oxoglutarate <-> 3-Sulfinopyruvate + L-Glutamate  (cytosol)
   Genes: cls:CXIVA_19770 or rto:RTO_17910

10. CGT, EC 2.6.1.1, 2.6.1.3
   Mercaptopyruvate + L-Glutamate <-> 2-Oxoglutarate + L-Cysteine  (cytosol)
   Genes: cls:CXIVA_19770 or rto:RTO_17910

11. Methionine Adenosyltransferase, EC 2.5.1.6
   H2O + ATP + L-Methionine -> Phosphate + PPi + S-Adenosyl-L-methionine + H+  (cytosol)
   Genes: rto:RTO_30310

12. DNA (cytosine-5-)-methyltransferase, EC 2.1.1.37
   DNA cytosine + S-Adenosyl-L-methionine <-> DNA 5-methylcytosine + S-Adenosyl-homocysteine + H+  (cytosol)
   Genes: aarg:Aargi30884_20100 or blau:DQQ01_14690 or ank:AnaeK_3948 or ere:EUBREC_0628

13. L-Methionine methanethiol-lyase (deaminating), EC 4.4.1.11
   H2O + L-Methionine -> MTTL + NH3 + 2-Oxobutyrate  (cytosol)
   Genes: ksd:KS2013_1226

14. L-Serine hydro-lyase (deaminating), EC 4.3.1.17
   L-Serine <-> Dehydroalanine + H2O  (cytosol)
   Genes: bhan:CGC63_09065 or bpro:PMF13cell1_04627

15. Beta-cystathionase, EC 4.4.1.8
   (2R)-2-azaniumyl-4-{[(2R)-2-azaniumyl-2-carboxylatoethyl]sulfanyl}butanoate + H2O -> Homocysteine + NH3 + Pyruvate  (cytosol)
   Genes: rho:RHOM_05045

16. Homoserine O-Succinyltransferase, EC 2.3.1.46
   Succinyl-CoA + L-Homoserine -> O-Succinyl-L-homoserine + CoA  (cytosol)
   Genes: rto:RTO_18750

17. Acetyl-CoA:L-homoserine O-acetyltransferase, EC 2.3.1.31
   Acetyl-CoA + L-Homoserine -> CoA + O-Acetyl-L-homoserine  (cytosol)
   Genes: rto:RTO_18750

18. S-Methyl-5'-Thioadenosine:Phosphate S-Methyl-5-Thio-Alpha-D-Ribosyl-Transferase, EC 2.4.2.28
   methylthioribose-1-phosphate + Adenine -> Phosphate + 5-Methylthioadenosine  (cytosol)
   Genes: thef:E1B22_09150

19. S-(5-deoxy-D-ribos-5-yl)-L-homocysteine homocysteine-lyase[(4S)-4,5-dihydroxypentan-2,3-dione-forming], EC 4.4.1.21
   S-Ribosylhomocysteine -> N-(3-Oxododecanoyl)homoserine lactone + Homocysteine  (cytosol)
   Genes: cso:CLS_12680

Subsystem: Cysteine and methionine metabolism